One subsystem of ecoli (jotech/gapseq), a genome-scale metabolic model of an organism or community that the file does not name: 5 reactions and 9 genes.

reaction | equation | compartment | EC | gene rule | PMID
hydrogen-carbonate:L-glutamine amido-ligase (ADP-forming, carbamate-phosphorylating) | H2O + 2 ATP + L-Glutamine + H2CO3 → Phosphate + 2 H+ + 2 ADP + L-Glutamate + Carbamoylphosphate | cytosol | 6.3.5.5 | NP_414573.1 and NP_414574.1 | -
N2-succinyl-L-ornithine:2-oxoglutarate 5-aminotransferase | 2-Oxoglutarate + N2-Succinyl-L-ornithine ⇌ L-Glutamate + N-Succinyl-L-glutamate 5-semialdehyde | cytosol | 2.6.1.81 | NP_415818.1 or NP_416262.1 or NP_417148.1 or NP_417544.5 or NP_417818.1 | -
L-Citrulline:L-aspartate ligase (AMP-forming) | ATP + L-Aspartate + Citrulline → PPi + 2 H+ + AMP + L-Argininosuccinate | cytosol | 6.3.4.5 | NP_417640.1 | -
2-(Nomega-L-arginino)succinate arginine-lyase (fumarate-forming) | L-Argininosuccinate ⇌ Fumarate + L-Arginine | cytosol | 4.3.2.1 | NP_418395.1 | -
rxn07456 | NH3 + 2 ATP + H2CO3 → Phosphate + 2 H+ + 2 ADP + Carbamoylphosphate | cytosol | 6.3.5.5 | NP_414573.1 and NP_414574.1 | -

Genes: NP_414573.1, NP_414574.1, NP_418395.1, NP_417640.1, NP_415818.1, NP_416262.1, NP_417148.1, NP_417544.5, NP_417818.1

Subsystem: ARGSYN-SUCC-PWY